beta-Alanine Metabolism (SMP0439892)

Organism: Acinetobacter johnsonii SH046
Category: Metabolite Pathway / Metabolic
Propagated by homology from SMP0000915

Summary:
Beta-Alanine metabolism starts as a product of aspartate metabolism. Aspartate is decarboxylated by aspartate 1-decarboxylase, releasing carbon dioxide and beta-alanine. Beta-Alanine is then metabolized through a pantothenate synthease resulting in pantothenic acid. Pantothenic acid then undergoes phosphorylation through an ATP-driven pantothenate kinase, resulting in D-4-phosphopantothenate. Pantothenate, vitamin B5, is a precursor for synthesis of 4'-phosphopantetheine moiety of coenzyme A and acyl carrier protein. Plants and microorganisms can synthesize pantothenate de novo, but animals must obtain it from diet. Enzymes of beta-alanine metabolism are targets for anti-microbial drugs.